Cardiolipin Biosynthesis CL(i-13:0/i-19:0/a-21:0/a-13:0) (SMP0059252, PW060191)

Organism: Homo sapiens
Category: Disease

Description:
Cardiolipin (CL) is an important component of the inner mitochondrial membrane where it constitutes about 20% of the total lipid composition. It is essential for the optimal function of numerous enzymes that are involved in mitochondrial energy metabolism. (Wikipedia) Cardiolipin biosynthesis occurs mainly in the mitochondria, but there also exists an alternative synthesis route for CDP-diacylglycerol that takes place in the endoplasmic reticulum. This second route may supplement this pathway. All membrane-localized enzymes are coloured dark green in the image. First, dihydroxyacetone phosphate (or glycerone phosphate) from glycolysis is used by the cytosolic enzyme glycerol-3-phosphate dehydrogenase [NAD(+)] to synthesize sn-glycerol 3-phosphate. Second, the mitochondrial outer membrane enzyme glycerol-3-phosphate acyltransferase esterifies an acyl-group to the sn-1 position of sn-glycerol 3-phosphate to form 1-acyl-sn-glycerol 3-phosphate (lysophosphatidic acid or LPA). Third, the enzyme 1-acyl-sn-glycerol-3-phosphate acyltransferase converts LPA into phosphatidic acid (PA or 1,2-diacyl-sn-glycerol 3-phosphate) by esterifying an acyl-group to the sn-2 position of the glycerol backbone. PA is then transferred to the inner mitochondrial membrane to continue cardiolipin synthesis. Fourth, magnesium-dependent phosphatidate cytidylyltransferase catalyzes the conversion of PA into CDP-diacylglycerol. Fifth, CDP-diacylglycerol--glycerol-3-phosphate 3-phosphatidyltransferase synthesizes phosphatidylglycerophosphate (PGP). Sixth, phosphatidylglycerophosphatase and protein-tyrosine phosphatase dephosphorylates PGP to form phosphatidylglycerol (PG). Last, cardiolipin synthase catalyzes the synthesis of cardiolipin by transferring a phosphatidyl group from a second CDP-diacylglycerol to PG. It requires a divalent metal cation cofactor. Newly synthesized cardiolipins undergo remodeling, a process carried out by the enzyme tafazzin. A mutated tafazzin gene disrupts this post-synthetic remodeling and causes Barth syndrome (BTHS), an X-linked human disease (PMID: 16973164). BTHS patients seem to lack acyl specificity and consequently, many potential cardiolipin species can exist (PMID: 16226238).

Steps:
1. NADH + Dihydroxyacetone phosphate + Hydrogen Ion => NAD + Glycerol 3-phosphate; enzyme: Glycerol-3-phosphate dehydrogenase [NAD(+)], cytoplasmic (GPD1)
2. Isotridecanoyl-CoA + Glycerol 3-phosphate => Coenzyme A + LPA(i-13:0/0:0); enzyme: Glycerol-3-phosphate acyltransferase 1, mitochondrial (GPAM)
3. LPA(i-13:0/0:0) + Isononadecanoyl-CoA => Coenzyme A + PA(i-13:0/i-19:0); enzyme: 1-acyl-sn-glycerol-3-phosphate acyltransferase epsilon (AGPAT5)
4. Cytidine triphosphate + PA(i-13:0/i-19:0) => CDP-DG(i-13:0/i-19:0) + Pyrophosphate; enzyme: Phosphatidate cytidylyltransferase 2 (CDS2); EC 2.7.7.41
5. CDP-DG(i-13:0/i-19:0) + Glycerol 3-phosphate => PGP(i-13:0/i-19:0) + Cytidine monophosphate; enzyme: CDP-diacylglycerol--glycerol-3-phosphate 3-phosphatidyltransferase, mitochondrial (PGS1); EC 2.7.8.5
6. PGP(i-13:0/i-19:0) + Water => PG(i-13:0/i-19:0) + Phosphate; enzyme: Phosphatidylglycerophosphatase and protein-tyrosine phosphatase 1 (PTPMT1)
7. PG(i-13:0/i-19:0) + CDP-DG(a-21:0/a-13:0) => Cytidine monophosphate + CL(i-13:0/i-19:0/a-21:0/a-13:0); enzyme: Cardiolipin synthase (CRLS1)

Linked pathways:
Glycolysis via Dihydroxyacetone phosphate

Proteins:
Phosphatidate cytidylyltransferase 2 (CDS2, O95674); Cardiolipin synthase (CRLS1, Q9UJA2); CDP-diacylglycerol--glycerol-3-phosphate 3-phosphatidyltransferase, mitochondrial (PGS1, Q32NB8); Glycerol-3-phosphate acyltransferase 1, mitochondrial (GPAM, Q9HCL2); Glycerol-3-phosphate dehydrogenase [NAD(+)], cytoplasmic (GPD1, P21695); Phosphatidylglycerophosphatase and protein-tyrosine phosphatase 1 (PTPMT1, Q8WUK0); 1-acyl-sn-glycerol-3-phosphate acyltransferase epsilon (AGPAT5, Q9NUQ2)

Metabolites:
CDP-DG(a-21:0/a-13:0); CDP-DG(i-13:0/i-19:0); CL(i-13:0/i-19:0/a-21:0/a-13:0); Coenzyme A; Cytidine monophosphate; Cytidine triphosphate; Dihydroxyacetone phosphate; Glycerol 3-phosphate; Hydrogen Ion; Isononadecanoyl-CoA; Isotridecanoyl-CoA; LPA(i-13:0/0:0); NAD; NADH; PA(i-13:0/i-19:0); PG(i-13:0/i-19:0); PGP(i-13:0/i-19:0); Phosphate; Pyrophosphate; Water

References:
PMID 16678169, PMID 21173190, PMID 22409430, PMID 18238778, PMID 16460752, PMID 24549054, PMID 7772607, PMID 14702039, PMID 17974005